Organism: Mus musculus
Category: Metabolic
Propagated by homology from PW036067

## Reactions among these elements
1. Dihydroxyacetone phosphate + NADH => Glycerol 3-phosphate + NAD; catalysed by Glycerol-3-phosphate dehydrogenase [NAD(+)], cytoplasmic (Gpd1)
2. Dihomo-γ-Linolenoyl-CoA + Glycerol 3-phosphate => Coenzyme A + LysoPA(20:3(8Z,11Z,14Z)/0:0); catalysed by Glycerol-3-phosphate acyltransferase (Gpam)
3. LysoPA(20:3(8Z,11Z,14Z)/0:0) + Docosanoyl-CoA => Coenzyme A + PA(20:3(8Z,11Z,14Z)/22:0); catalysed by 1-Acyl-sn-glycerol-3-phosphate acyltransferase (Agpat2)
4. PA(20:3(8Z,11Z,14Z)/22:0) + Water => DG(20:3(8Z,11Z,14Z)/22:0/0:0) + Phosphate; catalysed by Phosphatidate phosphatase (Lpin1)
5. DG(20:3(8Z,11Z,14Z)/22:0/0:0) + Stearidonoyl-CoA => TG(20:3(8Z,11Z,14Z)/22:0/18:4(6Z,9Z,12Z,15Z)) + Coenzyme A; catalysed by Diacylglycerol O-acyltransferase

## Proteins
Glycerol-3-phosphate dehydrogenase [NAD(+)], cytoplasmic (Gpd1, P13707); Glycerol-3-phosphate dehydrogenase [NAD(+)], cytoplasmic (Gpd1, Q5DTS5); Glycerol-3-phosphate acyltransferase; 1-acyl-sn-glycerol-3-phosphate acyltransferase

## Genes in the diagram
Gpam, Agpat1, Lpin1, Dgat1

## Metabolites
Coenzyme A; DG(20:3(8Z,11Z,14Z)/22:0/0:0); Dihomo-γ-Linolenoyl-CoA; Dihydroxyacetone phosphate; Docosanoyl-CoA; Glycerol 3-phosphate; Hydrogen Ion; LysoPA(20:3(8Z,11Z,14Z)/0:0); NAD; NADH; PA(20:3(8Z,11Z,14Z)/22:0); Phosphate; Stearidonoyl-CoA; TG(20:3(8Z,11Z,14Z)/22:0/18:4(6Z,9Z,12Z,15Z)); Water

## Description
A triglyceride (TG, triacylglycerol, TAG, or triacylglyceride) is an ester derived from glycerol and three fatty acids. Triglycerides are the main constituents of body fat in humans and other animals, as well as vegetable fat. They are also present in the blood to enable the bidirectional transference of adipose fat and blood glucose from the liver, and are a major component of human skin oils. (Wikipedia) De novo biosynthesis of triglycerides is also known as the phosphatidic acid pathway, and it is mainly associated with the liver and adipose tissue. All membrane-localized enzymes are coloured dark green in the image. First, dihydroxyacetone phosphate (or glycerone phosphate) from glycolysis is used by the cytosolic enzyme glycerol-3-phosphate dehydrogenase [NAD(+)] to synthesize sn-glycerol 3-phosphate. Second, the mitochondrial outer membrane enzyme glycerol-3-phosphate acyltransferase esterifies an acyl-group to the sn-1 position of sn-glycerol 3-phosphate to form 1-acyl-sn-glycerol 3-phosphate (lysophosphatidic acid or LPA). The next three steps are localized to the endoplasmic reticulum membrane. The enzyme 1-acyl-sn-glycerol-3-phosphate acyltransferase converts LPA into phosphatidic acid (1,2-diacyl-sn-glycerol 3-phosphate) by esterifying an acyl-group to the sn-2 position of the glycerol backbone. Next, magnesium-dependent phosphatidate phosphatase catalyzes the conversion of phosphatidic acid into diacylglycerol. Last, the enzyme diacylglycerol O-acyltransferase synthesizes triacylglycerol from diacylglycerol and a fatty acyl-CoA.

Pathway: De Novo Triacylglycerol Biosynthesis TG(20:3(8Z,11Z,14Z)/22:0/18:4(6Z,9Z,12Z,15Z)) (PW143200)